m9-EX_glc_e7.44-osmotic_stress_60minContext_Model (extrevaro/e-merlin): Exchange and demand reactions
Organism: Pseudomonas putida KT2440
21 reactions.

Boundary reactions, extracellular space, both ways: Calcium; Cob(I)alamin; Chloride; CO2; Co2+; Copper; Fe2+; D-Glucose; H2O; H+; Potassium; Magnesium; Manganese; Molybdate; Sodium; Ammonium; Nickel; Phosphate; Sulfate; Zinc.

Boundary reactions, extracellular space, enters the system: O2.